L-lysine degradation V in an organism or community that the file does not name
Subsystem of Rectum.out.p_ctg.gfa.seq.fa.len.circular.fa.090 (ParkinsonLab/ChickenGIT_modeling), a genome-scale metabolic model of an organism or community that the file does not name. It holds 3 reactions and 1 gene.

- PPi + alpha-Aminoadipoyl-C6-AMP → ATP + L-2-Aminoadipate in the cytosol. L-2-Aminoadipate-6-semialdehyde:NAD(P)+ 6-oxidoreductase (EC 1.2.1.31), encoded by Rectum_out_p_ctg_gfa_seq_fa_len_circular_274267_270353.
- H2O + NAD + 2-Aminoadipate 6-semialdehyde ⇌ 2 H+ + NADH + L-2-Aminoadipate in the cytosol. L-2-Aminoadipate-6-semialdehyde:NAD+ 6-oxidoreductase (EC 1.2.1.31), encoded by Rectum_out_p_ctg_gfa_seq_fa_len_circular_274267_270353.
- H2O + NADP + 2-Aminoadipate 6-semialdehyde ⇌ 2 H+ + NADPH + L-2-Aminoadipate in the cytosol. L-2-Aminoadipate-6-semialdehyde:NADP+ 6-oxidoreductase (EC 1.2.1.31), encoded by Rectum_out_p_ctg_gfa_seq_fa_len_circular_274267_270353.